Pyrimidine synthesis in Bacillus vallismortis DV1-F-3
Subsystem of AGORA 1.03 Bacillus vallismortis DV1-F-3, a genome-scale metabolic model of Bacillus vallismortis DV1-F-3. It holds 24 reactions and 16 genes.

reaction | equation | compartment | EC | gene rule | PMID
Carbamoyl-Phosphate Synthase (Glutamine-Hydrolysing) | 2 ATP + L-glutamine + H2O + Bicarbonate → 2 ADP + Carbamoyl phosphate + L-glutamate(1-) + 2 H+ + phosphate | cytosol | 6.3.5.5 | 1051502.3.peg.1886 or 1051502.3.peg.1887 or 1051502.3.peg.235 or 1051502.3.peg.236 | -
aspartate carbamoyltransferase | L-aspartate(1-) + Carbamoyl phosphate → N-Carbamoyl-L-aspartate + H+ + phosphate | cytosol | 2.1.3.2 | 1051502.3.peg.238 | -
Dihydroorotase | (S)-dihydroorotate + H2O ⇌ N-Carbamoyl-L-aspartate + H+ | cytosol | 3.5.2.3 | 1051502.3.peg.237 | -
CTP Synthase (Glutamine) | ATP + L-glutamine + H2O + UTP → ADP + CTP + L-glutamate(1-) + 2 H+ + phosphate | cytosol | 6.3.4.2 | 1051502.3.peg.1409 | -
dihydoorotic acid dehydrogenase (quinone8) | (S)-dihydroorotate + Ubiquinone-8 → Orotate + Ubiquinol-8 | cytosol | - | 1051502.3.peg.233 or 1051502.3.peg.234 | -
Orotidine-5-phosphate pyrophosphate phosphoribosyltransferase | Orotate + 5-Phospho-alpha-D-ribose 1-diphosphate → Orotidine 5-phosphate + Diphosphate | cytosol | - | 1051502.3.peg.231 | -
Orotidine-5-Phosphate Decarboxylase | H+ + Orotidine 5-phosphate → CO2 + UMP | cytosol | 4.1.1.23 | 1051502.3.peg.232 | -
dihydroorotic acid (menaquinone-8) | (S)-dihydroorotate + Menaquinone 8 → Menaquinol 8 + Orotate | cytosol | - | 1051502.3.peg.233 or 1051502.3.peg.234 | -
thymidine kinase GTPThymidine | GTP + Thymidine → dTMP + GDP + H+ | cytosol | - | - | -
Uridine Kinase (ATP:Uridine) | ATP + Uridine → ADP + H+ + UMP | cytosol | 2.7.1.213, 2.7.1.48 | g.23549.CDS.2993 | -
cytidine kinase (dCTP:Cytidine) | Cytidine + dCTP → CMP + dCDP + H+ | cytosol | - | g.23549.CDS.2993 | -
cytidine kinase (dUTP:Cytidine) | Cytidine + dUTP → CMP + dUDP + H+ | cytosol | - | g.23549.CDS.2993 | -
cytidine kinase (dATP:Cytidine) | Cytidine + dATP → CMP + dADP + H+ | cytosol | - | g.23549.CDS.2993 | -
cytidine kinase (dGTP:Cytidine) | Cytidine + dGTP → CMP + dGDP + H+ | cytosol | - | g.23549.CDS.2993 | -
cytidine kinase (dTTP:Cytidine) | Cytidine + dTTP → CMP + dTDP + H+ | cytosol | - | g.23549.CDS.2993 | -
uridine kinase (GTP:Uridine) | GTP + Uridine → GDP + H+ + UMP | cytosol | 2.7.1.48 | g.23549.CDS.2993 | -
Urik3 | ITP(3-) + Uridine → H+ + IDP(3-) + UMP | cytosol | 2.7.1.48 | g.23549.CDS.2993 | -
uridine kinase (UTP:Uridine) | Uridine + UTP → H+ + UDP + UMP | cytosol | - | g.23549.CDS.2993 | -
uridine kinase (dCTP:Uridine) | dCTP + Uridine → dCDP + H+ + UMP | cytosol | - | g.23549.CDS.2993 | -
uridine kinase (dUTP:Uridine) | dUTP + Uridine → dUDP + H+ + UMP | cytosol | - | g.23549.CDS.2993 | -
uridine kinase (dATP:Uridine) | dATP + Uridine → dADP + H+ + UMP | cytosol | - | g.23549.CDS.2993 | -
uridine kinase (dGTP:Uridine) | dGTP + Uridine → dGDP + H+ + UMP | cytosol | - | g.23549.CDS.2993 | -
uridine kinase (dTTP:Uridine) | dTTP + Uridine → dTDP + H+ + UMP | cytosol | - | g.23549.CDS.2993 | -
yUMP synthetase | alpha-D-Ribose 5-phosphate + uracil ⇌ H2O + Pseudouridine 5-phosphate | cytosol | - | (g.23549.CDS.402 and unknown gene) or (g.23549.CDS.729 and g.23549.CDS.718 and unknown genes and g.23549.CDS.2746 and unknown gene) | -